1882761.0 (lanl/friendlyNets): molybdenum cofactor biosynthesis
Organism: Bacillus sp. OK048
6 reactions and 8 genes.
The model file names no subsystems; reactions are grouped by the subsystem or pathway that their identifiers have in BiGG, VMH, KEGG or MetaCyc, so a group may be only a fragment of its pathway.

1. adenylyltransferase and sulfurtransferase MOCS3 (rxn21729_c0), EC 2.7.7.80
   Carboxyadenylated-MPT-synthases + PPi => MPT-Synthases + ATP  (cytosol)
   Genes: SDN13912.1

2. thiocarboxylated molybdopterin synthase:cyclic pyranopterin monophosphate sulfurtransferase (rxn24830_c0), EC 2.8.1.12
   Molybdopterin + 2 MPT-Synthases => H2O + 8-amino-2,12,12-trihydroxy-4,4a,5a,6,9,10,11,11a,12,12a-decahydro-[1,3,2]dioxaphosphinino[4',5':5,6]pyrano[3,2-g]pteridine 2-oxide + 2 Thiocarboxylated-MPT-synthases  (cytosol)
   Genes: SDN00680.1

3. rxn41896_c0, EC 2.8.1.12
   8-amino-2,12,12-trihydroxy-4,4a,5a,6,9,10,11,11a,12,12a-decahydro-[1,3,2]dioxaphosphinino[4',5':5,6]pyrano[3,2-g]pteridine 2-oxide + 2 Thiocarboxylated-MPT-synthases + H2O <=> Molybdopterin + 2 C-terminal Gly-Gly residue + 4 H+  (cytosol)
   Genes: SDN00680.1

4. rxn45996_c0, EC 4.6.1.17
   H2O + (8S)-3',8-cyclo-7,8-dihydroguanosine 5'-triphosphate <=> PPi + 8-amino-2,12,12-trihydroxy-4,4a,5a,6,9,10,11,11a,12,12a-decahydro-[1,3,2]dioxaphosphinino[4',5':5,6]pyrano[3,2-g]pteridine 2-oxide  (cytosol)
   Genes: SDN50761.1

5. rxn45425_c0, EC 4.1.99.22
   A(H2) + S-Adenosyl-L-methionine + GTP <=> 5'-Deoxyadenosine + an oxidized electron carrier + (8S)-3',8-cyclo-7,8-dihydroguanosine 5'-triphosphate + L-Methionine + H+  (cytosol)
   Genes: SDN14294.1

6. adenylyl-molybdopterin:molybdate molybdate transferase (AMP-forming) (rxn16583_c0), EC 2.10.1.1
   Molybdate + 5'-O-{[({[(5aR,8R,9aR)-2-amino-4-oxo-6-sulfanyl-7-sulfido-3,5,5a,8,9a,10-hexahydro-4H-pyrano[3,2-g]pteridin-8-yl]methoxy}phosphinato)oxy]phosphinato}adenosine + H+ => Mo-molybdopterin + H2O + AMP  (cytosol)
   Genes: SDN14346.1 or SDN00656.1 or SDN00619.1 or SDM74325.1

Genes: SDN00680.1, SDN13912.1, SDN14294.1, SDN50761.1, SDN14346.1, SDN00656.1, SDN00619.1, SDM74325.1